Exchange Flux in an organism or community that the file does not name
Subsystem of iCTH754 (maranasgroup/iCTH669), a genome-scale metabolic model of an organism or community that the file does not name. It holds 1 reaction.
The model file names no subsystems; reactions are grouped by the subsystem or pathway that their identifiers have in BiGG, VMH, KEGG or MetaCyc, so a group may be only a fragment of its pathway.

Boundary reactions, cytosol, leaves the system: biomass pseudometabolite.